CR_GAPFILLED (AmDeep/Metabolic-Modelling-Project): suberin monomers biosynthesis
Organism: an organism or community that the file does not name
6 reactions.
The model file names no subsystems; reactions are grouped by the subsystem or pathway that their identifiers have in BiGG, VMH, KEGG or MetaCyc, so a group may be only a fragment of its pathway.

1. Feruloyl-CoA:tyramine N-(hydroxycinnamoyl)transferase, EC 2.3.1.110
   Feruloyl-CoA + Tyramine -> CoA + H+ + N-Feruloyltyramine  (cytosol)

2. acyl-coa thiolase (c18:1(c9)), EC 3.1.2.-, 3.1.2.2
   H2O + cis-octadec-9-enoyl-coa -> CoA + H+ + Oleate  (compartment x0)

3. RXN-1103
   NADPH + O2 + H+ + 4-Coumarate -> H2O + NADP + Caffeate  (cytosol)

4. RXN-1103
   NADPH + O2 + H+ + 4-Coumarate -> H2O + NADP + Caffeate  (r0)

5. RXN-2121, EC 1.1.1.-
   NADP + (9Z)-18-hydroxyoctadec-9-enoate <-> NADPH + H+ + 18-Oxooleate  (cytosol)

6. RXN-2122, EC 1.2.1.-
   H2O + NADP + 18-Oxooleate <-> NADPH + 2 H+ + 1,18-9Z-octadecenedioic acid  (cytosol)